modelPP_COL (edkerk/pcSecYeastSpecies): Alternate Carbon Metabolism
Organism: Komagataella phaffii GS115
5 reactions.
The model file names no subsystems; reactions are grouped by the subsystem or pathway that their identifiers have in BiGG, VMH, KEGG or MetaCyc, so a group may be only a fragment of its pathway.

- ATP + D-Fructose 1-phosphate → H+ + ADP + D-Fructose 1,6-bisphosphate in the cytoplasm. fructose-1-phosphate kinase (EC 2.7.1.56), no gene assigned.
- H2O + Trehalose → 2 D-Glucose in the vacuole. alpha,alpha-trehalase (vacuolar) (EC 3.2.1.28), no gene assigned.
- NAD+ + Glycerol ⇌ H+ + NADH + D-Glyceraldehyde in the cytoplasm. alcohol dehydrogenase (glycerol) (EC 1.1.1.21, 1.1.1.72), no gene assigned.
- H2O + Cytidine → Cytosine + D-Ribose in the cytoplasm. Cytidine hydrolase (EC 3.2.2.3, 3.2.2.8), no gene assigned.
- H2O + D-Ribulose 5-phosphate → Phosphate + D-ribulose in the cytoplasm. Ribulose 5-phosphatase, no gene assigned.